Metabolic pathways - Sinorhizobium numidicum (part 6 of 9)
KEGG pathway enu01100
Organism: Sinorhizobium numidicum (Prokaryotes > Bacteria > Alphaproteobacteria > Sinorhizobium)
The steps and any description are KEGG's general ones. This genome's genes are matched to them by orthology.

Further reactions
  Acetate <=> Acetyl phosphate. ATP + Acetate <=> ADP + Acetyl phosphate (R00315, EC 2.7.2.1). Catalysed by acetate kinase: PYH37_001173.
  Acetate <=> Acetyl-CoA. ATP + Acetate + CoA <=> AMP + Diphosphate + Acetyl-CoA (R00235, EC 6.2.1.1). Catalysed by acetyl-CoA synthetase: PYH37_005130, acs (PYH37_005796).
  L-Gulonate <=> L-Gulono-1,4-lactone. L-Gulono-1,4-lactone + H2O <=> L-Gulonate (R02933, EC 3.1.1.17). Catalysed by gluconolactonase: PYH37_001257.
  5,10-Methylenetetrahydrofolate <=> 5-Methyltetrahydrofolate. 5-Methyltetrahydrofolate + NAD+ <=> 5,10-Methylenetetrahydrofolate + NADH + H+ (R07168, EC 1.5.1.54). Catalysed by methylenetetrahydrofolate reductase (NADH): PYH37_004373, metF (PYH37_004669).
  5-Aminopentanal <=> 5-Aminopentanoate. 5-Aminopentanal + NAD+ + H2O <=> 5-Aminopentanoate + NADH + H+ (R12215, EC 1.2.1.19). Catalysed by aminobutyraldehyde dehydrogenase: PYH37_004740.
  Phosphoenolpyruvate <=> 3-Phosphonopyruvate (R00661, EC 5.4.2.9). Catalysed by phosphoenolpyruvate phosphomutase: aepX (PYH37_006200).
  Thiamine <=> Thiamin diphosphate. ATP + Thiamine <=> AMP + Thiamin diphosphate (R00619, EC 2.7.6.2). Catalysed by thiamine pyrophosphokinase: PYH37_005728.
  2-trans,6-trans-Farnesal <=> Farnesoic acid. 2-trans,6-trans-Farnesal + NAD+ + H2O <=> Farnesoic acid + NADH + H+ (R08146, EC 1.2.1.3). Catalysed by aldehyde dehydrogenase (NAD+): PYH37_000924, PYH37_003917, PYH37_005068.
  5-Hydroxyisourate <=> 5-Hydroxy-2-oxo-4-ureido-2,5-dihydro-1H-imidazole-5-carboxylate. 5-Hydroxyisourate + H2O <=> 5-Hydroxy-2-oxo-4-ureido-2,5-dihydro-1H-imidazole-5-carboxylate (R06601, EC 3.5.2.17). Catalysed by 5-hydroxyisourate hydrolase: uraH (PYH37_000947), uraH (PYH37_004902).
  (S)-Allantoin <=> Allantoate. (S)-Allantoin + H2O <=> Allantoate (R02425, EC 3.5.2.5). Catalysed by allantoinase: PYH37_004717; allantoinase: puuE (PYH37_000948), puuE (PYH37_004905).
  Nicotinate <=> 6-Hydroxynicotinate. Nicotinate + H2O + 2 Ferricytochrome <=> 6-Hydroxynicotinate + 2 Ferrocytochrome + 2 H+ (R09473, EC 1.17.2.1). Catalysed by nicotinate dehydrogenase subunit A: PYH37_001905; nicotinate dehydrogenase subunit B: PYH37_001904.
  Maleic acid <=> Fumarate (R01087, EC 5.2.1.1). Catalysed by maleate isomerase: eutA (PYH37_000813), PYH37_006109.
  L-Threonine <=> 2-Oxobutanoate. L-Threonine <=> 2-Oxobutanoate + Ammonia (R00996, EC 4.3.1.19). Catalysed by threonine dehydratase: eutB, PYH37_001227, PYH37_001969, ilvA.
  (Gal)1 (GlcNAc)2 (S)1 <=> (Gal)1 (GlcNAc)1 (S)1. G13074 + H2O <=> G01391 + N-Acetyl-D-glucosamine (R07809, EC 3.2.1.52). Catalysed by hexosaminidase: PYH37_000699.
  (Gal)1 (GlcNAc)2 (S)2 <=> (Gal)1 (GlcNAc)1 (S)1. G13073 + H2O <=> G01391 + N-Acetyl-D-glucosamine 6-sulfate (R07810, EC 3.2.1.52). Catalysed by hexosaminidase: PYH37_000699.
  S-Adenosyl-L-homocysteine <=> S-Ribosyl-L-homocysteine. S-Adenosyl-L-homocysteine + H2O <=> S-Ribosyl-L-homocysteine + Adenine (R00194, EC 3.2.2.9). Catalysed by adenosylhomocysteine nucleosidase: PYH37_002508, PYH37_004106.
  7,8-Dihydroneopterin 3'-triphosphate <=> 6-Pyruvoyltetrahydropterin. 7,8-Dihydroneopterin 3'-triphosphate <=> 6-Pyruvoyltetrahydropterin + Triphosphate (R04286, EC 4.2.3.12). Catalysed by 6-pyruvoyltetrahydropterin/6-carboxytetrahydropterin synthase: queD.
  [5-(Aminomethyl)furan-3-yl]methyl phosphate <=> [5-(Aminomethyl)furan-3-yl]methyl diphosphate. [5-(Aminomethyl)furan-3-yl]methyl phosphate + ATP <=> [5-(Aminomethyl)furan-3-yl]methyl diphosphate + ADP (R11039, EC 2.7.4.31). Catalysed by 5-(aminomethyl)-3-furanmethanol phosphate kinase: PYH37_006420.
  Ammonia <=> L-Glutamine. ATP + L-Glutamate + Ammonia <=> ADP + Orthophosphate + L-Glutamine (R00253, EC 6.3.1.2). Catalysed by glutamine synthetase: glnA (PYH37_000083), PYH37_001566, PYH37_002920, glnA (PYH37_004014), PYH37_004684.
  Very-long-chain acyl-CoA <=> Very-long-chain alpha-carboxyacyl-CoA. ATP + Very-long-chain acyl-CoA + HCO3- <=> ADP + Orthophosphate + Very-long-chain alpha-carboxyacyl-CoA (R13256, EC 6.4.1.-). Catalysed by acetyl-CoA/propionyl-CoA/long-chain acyl-CoA carboxylase, biotin carboxylase, biotin carboxyl carrier protein: PYH37_001526.
  (2R)-3-Sulfolactate <=> 3-Sulfopyruvate. (2R)-3-Sulfolactate + NAD+ <=> 3-Sulfopyruvate + NADH + H+ (R07136, EC 1.1.1.37). Catalysed by malate dehydrogenase: mdh.
  3-Oxopropanoate <=> Acetyl-CoA. 3-Oxopropanoate + CoA + NAD+ <=> Acetyl-CoA + CO2 + NADH + H+ (R00705, EC 1.2.1.18, 1.2.1.27). Catalysed by malonate-semialdehyde dehydrogenase (acetylating) / methylmalonate-semialdehyde dehydrogenase: PYH37_002942.
  3-Oxopropanoate <=> Acetyl-CoA. 3-Oxopropanoate + CoA + NADP+ <=> Acetyl-CoA + CO2 + NADPH + H+ (R00706, EC 1.2.1.18). Catalysed by malonate-semialdehyde dehydrogenase (acetylating) / methylmalonate-semialdehyde dehydrogenase: PYH37_002942.
  Reduced FMN <=> FMN. Reduced FMN + NAD+ <=> FMN + NADH + H+ (R05705, EC 1.5.1.36). Catalysed by flavin-dependent trigonelline monooxygenase, reductase component: PYH37_001925.
  Trimethylamine <=> 2-(Methylthio)ethanesulfonate. Trimethylamine + Coenzyme M <=> 2-(Methylthio)ethanesulfonate + Dimethylamine (R09124, EC 2.1.1.250). Catalysed by trimethylamine---corrinoid protein Co-methyltransferase: PYH37_003027, PYH37_004363, PYH37_004745.
  D-Galacturonate <=> D-Tagaturonate (R01983, EC 5.3.1.12). Catalysed by glucuronate isomerase: uxaC.
  Acetoacetate <=> (R)-3-Hydroxybutanoate. (R)-3-Hydroxybutanoate + NAD+ <=> Acetoacetate + NADH + H+ (R01361, EC 1.1.1.30). Catalysed by 3-hydroxybutyrate dehydrogenase: PYH37_001467, PYH37_004895.
  1-Dephospho-KDO2-lipid A <=> 1-PEtN-KDO2-lipid A. Phosphatidylethanolamine + 1-Dephospho-KDO2-lipid A <=> Diacylglycerol + 1-PEtN-KDO2-lipid A (R12202, EC 2.7.8.43). Catalysed by lipid A ethanolaminephosphotransferase: PYH37_000742.
  3-Aminopropanal <=> beta-Alanine. 3-Aminopropanal + NAD+ + H2O <=> beta-Alanine + NADH + H+ (R00904, EC 1.2.1.3). Catalysed by aldehyde dehydrogenase (NAD+): PYH37_000924, PYH37_003917, PYH37_005068.
  8-Amino-7-(carboxyamino)nonanoate <=> Dethiobiotin. 8-Amino-7-(carboxyamino)nonanoate + ATP <=> Dethiobiotin + ADP + Orthophosphate (R12934, EC 6.3.3.3). Catalysed by dethiobiotin synthetase: bioD.
  UDP-N-acetyl-alpha-D-glucosamine <=> UDP-N-acetyl-2-amino-2-deoxy-D-glucuronate. UDP-N-acetyl-alpha-D-glucosamine + 2 NAD+ + H2O <=> UDP-N-acetyl-2-amino-2-deoxy-D-glucuronate + 2 NADH + 2 H+ (R00421, EC 1.1.1.136). Catalysed by UDP-N-acetyl-D-glucosamine dehydrogenase: PYH37_001020.
  1D-myo-Inositol 3-phosphate <=> myo-Inositol. 1D-myo-Inositol 3-phosphate + H2O <=> myo-Inositol + Orthophosphate (R01187, EC 3.1.3.25). Catalysed by myo-inositol-1(or 4)-monophosphatase: PYH37_003017, PYH37_005335.
  N4-Acetylaminobutanal <=> 4-Acetamidobutanoate. N4-Acetylaminobutanal + NAD+ + H2O <=> 4-Acetamidobutanoate + NADH + H+ (R05050, EC 1.2.1.3). Catalysed by aldehyde dehydrogenase (NAD+): PYH37_000924, PYH37_003917, PYH37_005068.
  gamma-L-Glutamylputrescine <=> gamma-Glutamyl-gamma-aminobutyraldehyde. gamma-L-Glutamylputrescine + H2O + Oxygen <=> gamma-Glutamyl-gamma-aminobutyraldehyde + Ammonia + Hydrogen peroxide (R07415, EC 1.4.3.-). Catalysed by gamma-glutamylputrescine oxidase: PYH37_001620, PYH37_002919, PYH37_005071.
  6-Phospho-D-gluconate <=> 2-Dehydro-3-deoxy-6-phospho-D-gluconate. 6-Phospho-D-gluconate <=> 2-Dehydro-3-deoxy-6-phospho-D-gluconate + H2O (R02036, EC 4.2.1.12). Catalysed by phosphogluconate dehydratase: edd (PYH37_002916).
  2-Oxo-2,3-dihydrofuran-5-acetate <=> 3-Oxoadipate. 2-Oxo-2,3-dihydrofuran-5-acetate + H2O <=> 3-Oxoadipate (R02991, EC 3.1.1.24). Catalysed by 3-oxoadipate enol-lactonase: pcaD (PYH37_001868).
  1-Acyl-sn-glycerol 3-phosphate <=> Phosphatidate. Phosphatidate + CoA <=> 1-Acyl-sn-glycerol 3-phosphate + Acyl-CoA (R02241, EC 2.3.1.51). Catalysed by 1-acyl-sn-glycerol-3-phosphate acyltransferase: PYH37_005156.
  2-Hydroxy-5-methyl-1-naphthoate <=> 2,7-Dihydroxy-5-methyl-1-naphthoate. 2-Hydroxy-5-methyl-1-naphthoate + 2 Reduced ferredoxin + 2 H+ + Oxygen <=> 2,7-Dihydroxy-5-methyl-1-naphthoate + 2 Oxidized ferredoxin + H2O (R10796, EC 1.14.15.31). Catalysed by 2-hydroxy-5-methyl-1-naphthoate 7-hydroxylase: PYH37_005979.
  1-Pyrroline-4-hydroxy-2-carboxylate <=> 2,5-Dioxopentanoate. 1-Pyrroline-4-hydroxy-2-carboxylate + H2O <=> 2,5-Dioxopentanoate + Ammonia (R02280, EC 3.5.4.22). Catalysed by 1-pyrroline-4-hydroxy-2-carboxylate deaminase: PYH37_003723.
  2,5-Dioxopentanoate <=> 2-Oxoglutarate. 2,5-Dioxopentanoate + NADP+ + H2O <=> 2-Oxoglutarate + NADPH + H+ (R00264, EC 1.2.1.3). Catalysed by aldehyde dehydrogenase (NAD+): PYH37_000924, PYH37_003917, PYH37_005068.
  N6-Hydroxy-L-lysine <=> N6-Acetyl-N6-hydroxy-L-lysine. Acetyl-CoA + N6-Hydroxy-L-lysine <=> CoA + N6-Acetyl-N6-hydroxy-L-lysine (R03168, EC 2.3.1.102). Catalysed by acetyl CoA:N6-hydroxylysine acetyl transferase: PYH37_000773.
  3-(Methylthio)propanoyl-CoA <=> 3-(Methylthio)acryloyl-CoA. 3-(Methylthio)propanoyl-CoA + Acceptor <=> 3-(Methylthio)acryloyl-CoA + Reduced acceptor (R11130, EC 1.3.99.41). Catalysed by 3-(methylsulfanyl)propanoyl-CoA dehydrogenase: PYH37_002741, PYH37_003085.
  Prephenate <=> 3-(4-Hydroxyphenyl)pyruvate. Prephenate + NAD+ <=> 3-(4-Hydroxyphenyl)pyruvate + CO2 + NADH + H+ (R01728, EC 1.3.1.12). Catalysed by cyclohexadieny/prephenate dehydrogenase: PYH37_005163.
  L-Arogenate <=> L-Phenylalanine. L-Arogenate <=> L-Phenylalanine + H2O + CO2 (R00691, EC 4.2.1.51, 4.2.1.91). Catalysed by cyclohexadienyl dehydratase: PYH37_001298; prephenate dehydratase: PYH37_002406.
  UDP-glucose <=> UDP-6-sulfoquinovose. UDP-glucose + Sulfite <=> UDP-6-sulfoquinovose + H2O (R05775, EC 3.13.1.1). Catalysed by UDP-sulfoquinovose synthase: PYH37_005298.
  N-Acetyl-D-glucosamine <=> N-Acetyl-D-glucosamine 6-phosphate. ATP + N-Acetyl-D-glucosamine <=> ADP + N-Acetyl-D-glucosamine 6-phosphate (R01201, EC 2.7.1.59). Catalysed by N-acetylglucosamine kinase: PYH37_002392.
  N-Acylsphingosine <=> Glucosylceramide. UDP-glucose + N-Acylsphingosine <=> UDP + Glucosylceramide (R01497, EC 2.4.1.80). Catalysed by ceramide glucosyltransferase: PYH37_003832.
  Methanol <=> Formaldehyde. Methanol + 2 Ferricytochrome cL <=> Formaldehyde + 2 Ferrocytochrome cL + 2 H+ (R01146, EC 1.1.2.10). Catalysed by lanthanide-dependent methanol dehydrogenase: PYH37_001447, PYH37_003874.
  D-Arginine <=> 5-Guanidino-2-oxopentanoate. D-Arginine + Acceptor + H2O <=> 5-Guanidino-2-oxopentanoate + Ammonia + Reduced acceptor (R11018, EC 1.4.99.6). Catalysed by D-arginine dehydrogenase: PYH37_000712.
  Thiosulfate <=> Tetrathionate. 2 Thiosulfate + 2 Ferricytochrome c <=> Tetrathionate + 2 Ferrocytochrome c (R00029, EC 1.8.2.2). Catalysed by thiosulfate dehydrogenase: PYH37_000527.
  UDP-glucuronate <=> UDP-D-galacturonate (R01385, EC 5.1.3.6). Catalysed by UDP-glucuronate 4-epimerase: PYH37_003327.
  Hexadecanoic acid <=> Palmitoyl-CoA. ATP + Hexadecanoic acid + CoA <=> AMP + Palmitoyl-CoA + Diphosphate (R01280, EC 6.2.1.3). Catalysed by long-chain-fatty-acid---CoA ligase: PYH37_000236, PYH37_001694, PYH37_002698.
  Ubiquinone + NADH + H+ => Ubiquinol + NAD+. Ubiquinone + NADH + H+ + 4 H+ <=> Ubiquinol + NAD+ + 4 H+ (R11945, EC 7.1.1.2). Catalysed by NADH-quinone oxidoreductase subunit A: PYH37_001403, PYH37_003507; NADH-quinone oxidoreductase subunit B: nuoB (PYH37_001402), PYH37_003508; NADH-quinone oxidoreductase subunit C: PYH37_001401, PYH37_003509; NADH-quinone oxidoreductase subunit D: nuoD (PYH37_001400), PYH37_003510; NADH-quinone oxidoreductase subunit E: nuoE (PYH37_001399), nuoE (PYH37_003512), PYH37_003514; NADH-quinone oxidoreductase subunit F: nuoF (PYH37_001398), nuoF (PYH37_003513); NADH-quinone oxidoreductase subunit G: nuoG (PYH37_001397), nuoG (PYH37_003515); NADH-quinone oxidoreductase subunit H: nuoH (PYH37_001394), nuoH (PYH37_003516); NADH-quinone oxidoreductase subunit I: PYH37_001395, nuoI (PYH37_003517); NADH-quinone oxidoreductase subunit J: PYH37_001410, PYH37_003518; NADH-quinone oxidoreductase subunit K: nuoK (PYH37_001409), nuoK (PYH37_003519); NADH-quinone oxidoreductase subunit L: nuoL (PYH37_003520); NADH-quinone oxidoreductase subunit M: PYH37_001405, PYH37_003521; NADH-quinone oxidoreductase subunit N: PYH37_001404, nuoN (PYH37_003522).
  D-Ribose 5-phosphate <=> 5-Phospho-alpha-D-ribose 1-diphosphate. ATP + D-Ribose 5-phosphate <=> AMP + 5-Phospho-alpha-D-ribose 1-diphosphate (R01049, EC 2.7.6.1). Catalysed by ribose-phosphate pyrophosphokinase: PYH37_004821.
  Thiosulfate <=> Sulfate. Thiosulfate + 5 H2O + 8 Ferricytochrome c <=> 2 Sulfate + 8 Ferrocytochrome c + 10 H+ (R10151). Catalysed by sulfur-oxidizing protein SoxY: PYH37_000523, PYH37_001453; sulfur-oxidizing protein SoxZ: soxZ (PYH37_000524).
  Hydrogen sulfide <=> Sulfur. Hydrogen sulfide + 2 Ferricytochrome c <=> Sulfur + 2 Ferrocytochrome c + 2 H+ (R09499, EC 1.8.2.3). Catalysed by sulfide dehydrogenase [flavocytochrome c] flavoprotein chain: PYH37_000526.
  2-Oxoadipate <=> Glutaryl-CoA. 2-Oxoadipate + CoA + NAD+ <=> Glutaryl-CoA + CO2 + NADH + H+ (R01933, EC 1.2.1.-). Catalysed by dihydrolipoyl dehydrogenase: lpdA; 2-oxoglutarate dehydrogenase E2 component (dihydrolipoamide succinyltransferase): odhB.
  3-Dehydroshikimate <=> 3,4-Dihydroxybenzoate. 3-Dehydroshikimate <=> 3,4-Dihydroxybenzoate + H2O (R01627, EC 4.2.1.118). Catalysed by 3-dehydroshikimate dehydratase: PYH37_001682.
  Cadaverine <=> N-Hydroxycadaverine. Cadaverine + FADH2 + Oxygen <=> N-Hydroxycadaverine + FAD + H2O (R13598, EC 1.14.13.-). Catalysed by putrescine/cadaverine/1,3-diaminopropane N-hydroxylase: basC (PYH37_000769).
  Malonyl-[acyl-carrier protein] + Hexadecanoyl-[acp] <=> 3-Oxostearoyl-[acp]. Hexadecanoyl-[acp] + Malonyl-[acyl-carrier protein] <=> 3-Oxostearoyl-[acp] + Acyl-carrier protein + CO2 (R07762, EC 2.3.1.179, 2.3.1.41). Catalysed by 3-oxoacyl-[acyl-carrier-protein] synthase I: fabB; 3-oxoacyl-[acyl-carrier-protein] synthase II: fabF, PYH37_004331, PYH37_004332.
  3-Oxostearoyl-[acp] <=> (3R)-3-Hydroxyoctadecanoyl-[acyl-carrier protein]. 3-Oxostearoyl-[acp] + NADPH + H+ <=> (3R)-3-Hydroxyoctadecanoyl-[acyl-carrier protein] + NADP+ (R07763, EC 1.1.1.100). Catalysed by 3-oxoacyl-[acyl-carrier protein] reductase: PYH37_002563, fabG, PYH37_005560.
  (3R)-3-Hydroxyoctadecanoyl-[acyl-carrier protein] <=> (2E)-Octadecenoyl-[acp]. (3R)-3-Hydroxyoctadecanoyl-[acyl-carrier protein] <=> (2E)-Octadecenoyl-[acp] + H2O (R07764, EC 2.3.1.-, 4.2.1.-). Catalysed by 3-hydroxyacyl-[acyl-carrier-protein] dehydratase: fabZ, PYH37_004333.
  (2E)-Octadecenoyl-[acp] <=> Octadecanoyl-[acyl-carrier protein]. (2E)-Octadecenoyl-[acp] + NADH + H+ <=> Octadecanoyl-[acyl-carrier protein] + NAD+ (R07765, EC 1.3.1.9). Catalysed by enoyl-[acyl-carrier protein] reductase I: fabI.
  Retinol <=> Retinal. Retinol + NAD+ <=> Retinal + NADH + H+ (R02124, EC 1.1.1.1). Catalysed by alcohol dehydrogenase: PYH37_003199; S-(hydroxymethyl)glutathione dehydrogenase / alcohol dehydrogenase: PYH37_001450, PYH37_003639, PYH37_003877; alcohol dehydrogenase, propanol-preferring: PYH37_001123.
  CoA <=> Acyl-carrier protein. CoA + Apo-[acyl-carrier protein] <=> Adenosine 3',5'-bisphosphate + Acyl-carrier protein (R01625, EC 2.7.8.7). Catalysed by holo-[acyl-carrier protein] synthase: acpS (PYH37_003313).
  Pantetheine 4'-phosphate <=> Dephospho-CoA. Dephospho-CoA + H2O <=> Pantetheine 4'-phosphate + AMP (R03036, EC 3.6.1.9). Catalysed by nucleoside triphosphate diphosphatase: mazG (PYH37_003715).
  Acetyl-CoA <=> Malonyl-CoA. Malonyl-CoA <=> Acetyl-CoA + CO2 (R00233, EC 4.1.1.9). Catalysed by malonyl-CoA decarboxylase: PYH37_001310.
  Acetoacetyl-CoA <=> Acetoacetate. Succinyl-CoA + Acetoacetate <=> Succinate + Acetoacetyl-CoA (R00410, EC 2.8.3.5). Catalysed by 3-oxoacid CoA-transferase subunit A: PYH37_006055; 3-oxoacid CoA-transferase subunit B: PYH37_006054.
  Acetoacetyl-CoA <=> Acetoacetate. ATP + Acetoacetate + CoA <=> AMP + Diphosphate + Acetoacetyl-CoA (R01357, EC 6.2.1.16). Catalysed by acetoacetyl-CoA synthetase: PYH37_002936.
  Acetoacetyl-CoA <=> (S)-3-Hydroxybutanoyl-CoA. (S)-3-Hydroxybutanoyl-CoA + NADP+ <=> Acetoacetyl-CoA + NADPH + H+ (R01976, EC 1.1.1.157). Catalysed by 3-hydroxybutyryl-CoA dehydrogenase: PYH37_005144.
  (S)-3-Hydroxybutanoyl-CoA <=> (R)-3-Hydroxybutanoyl-CoA (R03276, EC 5.1.2.3). Catalysed by 3-hydroxyacyl-CoA dehydrogenase / enoyl-CoA hydratase / 3-hydroxybutyryl-CoA epimerase: PYH37_002739.
  (R)-3-Hydroxybutanoyl-CoA <=> Poly-beta-hydroxybutyrate. n (R)-3-Hydroxybutanoyl-CoA <=> Poly-beta-hydroxybutyrate + n CoA (R04254, EC 2.3.1.304). Catalysed by poly[(R)-3-hydroxyalkanoate] polymerase subunit PhaC: PYH37_003833, phaC (PYH37_003928).
  Poly-beta-hydroxybutyrate <=> (R)-3-((R)-3-Hydroxybutanoyloxy)butanoate. Poly-beta-hydroxybutyrate + H2O <=> Poly[(R)-3-hydroxybutanoate]x + (R)-3-((R)-3-Hydroxybutanoyloxy)butanoate (R05118, EC 3.1.1.75). Catalysed by poly(3-hydroxybutyrate) depolymerase: phaZ (PYH37_002214).
  3-Oxopropanoate <=> beta-Alanine. L-Alanine + 3-Oxopropanoate <=> Pyruvate + beta-Alanine (R00907, EC 2.6.1.18). Catalysed by beta-alanine--pyruvate transaminase: PYH37_004882.
  3-Oxopropanoate <=> beta-Alanine. beta-Alanine + 2-Oxoglutarate <=> 3-Oxopropanoate + L-Glutamate (R00908, EC 2.6.1.19). Catalysed by 4-aminobutyrate aminotransferase: PYH37_000718.
  Methylmalonate <=> (R)-Methylmalonyl-CoA. Methylmalonate + CoA + ATP <=> (R)-Methylmalonyl-CoA + AMP + Diphosphate (R03383, EC 6.2.1.-). Catalysed by malonyl-CoA/methylmalonyl-CoA synthetase: PYH37_001309.
  Propanoyl-CoA <=> Enzyme N6-(S-propyldihydrolipoyl)lysine. Propanoyl-CoA + Enzyme N6-(dihydrolipoyl)lysine <=> CoA + Enzyme N6-(S-propyldihydrolipoyl)lysine (R10998, EC 2.3.1.168). Catalysed by 2-oxoisovalerate dehydrogenase E2 component (dihydrolipoyl transacylase): PYH37_005489.
  2,5-Dichloro-4-oxohex-2-enedioate <=> 2,5-Dichloro-carboxymethylenebut-2-en-4-olide. 2,5-Dichloro-carboxymethylenebut-2-en-4-olide + H2O <=> 2,5-Dichloro-4-oxohex-2-enedioate (R06835, EC 3.1.1.45). Catalysed by carboxymethylenebutenolidase: PYH37_002980.
  L-Glutamate <=> L-Glutamine. L-Glutamine + H2O <=> L-Glutamate + Ammonia (R00256, EC 3.5.1.2, 6.3.5.5). Catalysed by glutaminase: PYH37_004171; carbamoyl-phosphate synthase large subunit: PYH37_001063, carB; carbamoyl-phosphate synthase small subunit: carA; phosphoribosylformylglycinamidine synthase subunit PurQ / glutaminase: purQ.
  L-Glutamate <=> D-Glutamate (R00260, EC 5.1.1.3). Catalysed by glutamate racemase: murI (PYH37_004174).
  2-Oxoglutarate <=> L-Glutamate. 2 L-Glutamate + NADP+ <=> L-Glutamine + 2-Oxoglutarate + NADPH + H+ (R00114, EC 1.4.1.13). Catalysed by glutamate synthase (NADPH) large chain: gltB; glutamate synthase (NADPH) small chain: PYH37_005368.
  L-Glutamate <=> (S)-1-Pyrroline-5-carboxylate. (S)-1-Pyrroline-5-carboxylate + NAD+ + 2 H2O <=> L-Glutamate + NADH + H+ (R00707, EC 1.2.1.88). Catalysed by RHH-type transcriptional regulator, proline utilization regulon repressor / proline dehydrogenase / delta 1-pyrroline-5-carboxylate dehydrogenase: putA.
  2-Oxoglutarate <=> L-Glutamate. L-Glutamate + NAD+ + H2O <=> 2-Oxoglutarate + Ammonia + NADH + H+ (R00243, EC 1.4.1.2, 1.4.1.3). Catalysed by glutamate dehydrogenase (NAD(P)+): PYH37_006051; glutamate dehydrogenase: PYH37_005789.
  Glyoxylate <=> 2-Hydroxy-3-oxopropanoate. 2 Glyoxylate <=> 2-Hydroxy-3-oxopropanoate + CO2 (R00013, EC 4.1.1.47). Catalysed by tartronate-semialdehyde synthase: gcl (PYH37_002058).
  Glyoxylate <=> Glycolate. Glycolate + NADP+ <=> Glyoxylate + NADPH + H+ (R00465, EC 1.1.1.79). Catalysed by glyoxylate/hydroxypyruvate reductase: PYH37_002344, PYH37_003919.
  (4R)-4-Hydroxy-2-oxoglutarate <=> L-erythro-4-Hydroxyglutamate. L-erythro-4-Hydroxyglutamate + 2-Oxoglutarate <=> (4R)-4-Hydroxy-2-oxoglutarate + L-Glutamate (R05052, EC 2.6.1.1). Catalysed by aspartate aminotransferase: PYH37_004794, PYH37_005763, PYH37_006201, PYH37_006289.
  L-erythro-4-Hydroxyglutamate <=> L-1-Pyrroline-3-hydroxy-5-carboxylate. L-1-Pyrroline-3-hydroxy-5-carboxylate + NAD+ + 2 H2O <=> L-erythro-4-Hydroxyglutamate + NADH + H+ (R04444, EC 1.2.1.88). Catalysed by RHH-type transcriptional regulator, proline utilization regulon repressor / proline dehydrogenase / delta 1-pyrroline-5-carboxylate dehydrogenase: putA.
  L-erythro-4-Hydroxyglutamate <=> L-1-Pyrroline-3-hydroxy-5-carboxylate. L-1-Pyrroline-3-hydroxy-5-carboxylate + NADP+ + 2 H2O <=> L-erythro-4-Hydroxyglutamate + NADPH + H+ (R04445, EC 1.2.1.88). Catalysed by RHH-type transcriptional regulator, proline utilization regulon repressor / proline dehydrogenase / delta 1-pyrroline-5-carboxylate dehydrogenase: putA.
  L-erythro-4-Hydroxyglutamate <=> L-4-Hydroxyglutamate semialdehyde. L-erythro-4-Hydroxyglutamate + NADH + H+ <=> L-4-Hydroxyglutamate semialdehyde + NAD+ + H2O (R05051, EC 1.2.1.88). Catalysed by RHH-type transcriptional regulator, proline utilization regulon repressor / proline dehydrogenase / delta 1-pyrroline-5-carboxylate dehydrogenase: putA.
  (4R)-4-Hydroxy-2-oxoglutarate <=> L-erythro-4-Hydroxyglutamate. D-Aspartate + (4R)-4-Hydroxy-2-oxoglutarate <=> Oxaloacetate + L-erythro-4-Hydroxyglutamate (R05053, EC 2.6.1.21). Catalysed by D-alanine transaminase: PYH37_003712.
  Glyoxylate <=> Glycolate. Glycolate + Acceptor <=> Glyoxylate + Reduced acceptor (R00476, EC 1.1.99.14). Catalysed by glycolate dehydrogenase FAD-linked subunit: PYH37_002991; glycolate dehydrogenase FAD-binding subunit: glcE; glycolate dehydrogenase iron-sulfur subunit: glcF.
  L-Serine + Glyoxylate <=> Glycine + Hydroxypyruvate. L-Serine + Pyruvate <=> Hydroxypyruvate + L-Alanine (R00585, EC 2.6.1.51). Catalysed by alanine-glyoxylate transaminase / serine-glyoxylate transaminase / serine-pyruvate transaminase: PYH37_000575.
  Pyridoxine <=> Pyridoxine phosphate. ATP + Pyridoxine <=> ADP + Pyridoxine phosphate (R01909, EC 2.7.1.35). Catalysed by pyridoxine kinase: pdxY (PYH37_005788).
  Hydroxypyruvate <=> 2-Hydroxy-3-oxopropanoate (R01394, EC 5.3.1.22). Catalysed by hydroxypyruvate isomerase: hyi (PYH37_002059).
  Glycine <=> L-2-Amino-3-oxobutanoic acid. Acetyl-CoA + Glycine <=> CoA + L-2-Amino-3-oxobutanoic acid (R00371, EC 2.3.1.29). Catalysed by glycine C-acetyltransferase: PYH37_004786.
  Glycine <=> L-Threonine. L-Threonine <=> Glycine + Acetaldehyde (R00751, EC 4.1.2.48). Catalysed by threonine aldolase: PYH37_005370.
  L-Threonine <=> L-2-Amino-3-oxobutanoic acid. L-Threonine + NAD+ <=> L-2-Amino-3-oxobutanoic acid + NADH + H+ (R01465, EC 1.1.1.103). Catalysed by threonine 3-dehydrogenase: tdh (PYH37_004785).
  L-Aspartate <=> D-Aspartate (R00491, EC 5.1.1.13). Catalysed by aspartate racemase: PYH37_004533.
  Pyruvate <=> (S)-Lactate. (S)-Lactate + 2 Ferricytochrome c <=> Pyruvate + 2 Ferrocytochrome c + 2 H+ (R00196, EC 1.1.2.3). Catalysed by L-lactate dehydrogenase (cytochrome): PYH37_004901.
  Acetate <=> Acetyl adenylate. ATP + Acetate <=> Diphosphate + Acetyl adenylate (R00316, EC 6.2.1.1). Catalysed by acetyl-CoA synthetase: PYH37_005130, acs.
  Acetyl adenylate <=> Acetyl-CoA. Acetyl adenylate + CoA <=> AMP + Acetyl-CoA (R00236, EC 6.2.1.1). Catalysed by acetyl-CoA synthetase: PYH37_005130, acs.
  Acetaldehyde <=> Acetate. Acetaldehyde + NAD+ + H2O <=> Acetate + NADH + H+ (R00710, EC 1.2.1.3). Catalysed by aldehyde dehydrogenase (NAD+): PYH37_000924, PYH37_003917, PYH37_005068.
  Acetaldehyde <=> Acetate. Acetaldehyde + NADP+ + H2O <=> Acetate + NADPH + H+ (R00711, EC 1.2.1.-). Catalysed by aldehyde dehydrogenase: PYH37_004825.
  Methylphosphonate <=> alpha-D-Ribose 1-methylphosphonate 5-triphosphate. ATP + Methylphosphonate <=> alpha-D-Ribose 1-methylphosphonate 5-triphosphate + Adenine (R10185, EC 2.7.8.37). Catalysed by alpha-D-ribose 1-methylphosphonate 5-triphosphate synthase subunit PhnL: phnL (PYH37_001199); alpha-D-ribose 1-methylphosphonate 5-triphosphate synthase subunit PhnI: PYH37_001196; alpha-D-ribose 1-methylphosphonate 5-triphosphate synthase subunit PhnG: phnG (PYH37_001194).
  alpha-D-Ribose 1-methylphosphonate 5-triphosphate <=> alpha-D-Ribose 1-methylphosphonate 5-phosphate. alpha-D-Ribose 1-methylphosphonate 5-triphosphate + H2O <=> alpha-D-Ribose 1-methylphosphonate 5-phosphate + Diphosphate (R10186, EC 3.6.1.63). Catalysed by alpha-D-ribose 1-methylphosphonate 5-triphosphate diphosphatase: PYH37_000706.
  alpha-D-Ribose 1-methylphosphonate 5-phosphate <=> alpha-D-Ribose 1,2-cyclic phosphate 5-phosphate. alpha-D-Ribose 1-methylphosphonate 5-phosphate + S-Adenosyl-L-methionine + Reduced acceptor <=> alpha-D-Ribose 1,2-cyclic phosphate 5-phosphate + Methane + L-Methionine + 5'-Deoxyadenosine + Acceptor (R10204, EC 4.7.1.1). Catalysed by alpha-D-ribose 1-methylphosphonate 5-phosphate C-P lyase: PYH37_001197.
  alpha-D-Ribose 1,2-cyclic phosphate 5-phosphate <=> D-Ribose 1,5-bisphosphate. alpha-D-Ribose 1,2-cyclic phosphate 5-phosphate + H2O <=> D-Ribose 1,5-bisphosphate (R10205, EC 3.1.4.55). Catalysed by phosphoribosyl 1,2-cyclic phosphate phosphodiesterase: PYH37_004055.
  D-Ribose 1,5-bisphosphate <=> 5-Phospho-alpha-D-ribose 1-diphosphate. D-Ribose 1,5-bisphosphate + ATP <=> 5-Phospho-alpha-D-ribose 1-diphosphate + ADP (R06836, EC 2.7.4.23). Catalysed by ribose 1,5-bisphosphokinase: phnN (PYH37_000705).
  Pyruvate <=> (R)-Lactate. (R)-Lactate + 2 Ferricytochrome c <=> Pyruvate + 2 Ferrocytochrome c + 2 H+ (R00197, EC 1.1.2.4). Catalysed by D-lactate dehydrogenase (cytochrome): PYH37_004600.
  Acetyl phosphate <=> Acetate. Acetyl phosphate + H2O <=> Acetate + Orthophosphate (R00317, EC 3.6.1.7). Catalysed by acylphosphatase: PYH37_001855.
  Pyruvate <=> Acetyl-CoA. Pyruvate + CoA + NAD+ <=> Acetyl-CoA + CO2 + NADH + H+ (R00209, EC 1.2.1.104). Catalysed by pyruvate dehydrogenase E1 component subunit alpha: pdhA (PYH37_003692); pyruvate dehydrogenase E1 component subunit beta: PYH37_003693; dihydrolipoyl dehydrogenase: lpdA; pyruvate dehydrogenase E2 component (dihydrolipoyllysine-residue acetyltransferase): PYH37_003694.
  Pyruvate <=> L-Cysteine. L-Cysteine + H2O <=> Hydrogen sulfide + Pyruvate + Ammonia (R00782, EC 4.4.1.13). Catalysed by cysteine-S-conjugate beta-lyase: PYH37_003728.
  L-Cystine <=> Thiocysteine. L-Cystine + H2O <=> Pyruvate + Ammonia + Thiocysteine (R02408, EC 4.4.1.13). Catalysed by cysteine-S-conjugate beta-lyase: PYH37_003728.
  L-Cysteate <=> 3-Sulfopyruvate. L-Cysteate + 2-Oxoglutarate <=> 3-Sulfopyruvate + L-Glutamate (R02433, EC 2.6.1.1). Catalysed by aspartate aminotransferase: PYH37_004794, PYH37_005763, PYH37_006201, PYH37_006289.
  Pyruvate <=> D-Alanine. D-Alanine + 2-Oxoglutarate <=> Pyruvate + D-Glutamate (R01148, EC 2.6.1.21). Catalysed by D-alanine transaminase: PYH37_003712.
  D-Alanine <=> D-Alanyl-D-alanine. ATP + 2 D-Alanine <=> ADP + Orthophosphate + D-Alanyl-D-alanine (R01150, EC 6.3.2.4). Catalysed by D-alanine-D-alanine ligase: PYH37_004197, PYH37_004640.
  Pyruvate <=> D-Alanine. D-Amino acid + Pyruvate <=> 2-Oxo acid + D-Alanine (R01344, EC 2.6.1.21). Catalysed by D-alanine transaminase: PYH37_003712.
  Pyruvate <=> Mercaptopyruvate. Mercaptopyruvate + Thioredoxin <=> Hydrogen sulfide + Pyruvate + Thioredoxin disulfide (R03105, EC 2.8.1.2). Catalysed by thiosulfate/3-mercaptopyruvate sulfurtransferase: sseA (PYH37_004034).
  Pyruvate <=> Acetate. Pyruvate + Ubiquinone + H2O <=> Acetate + Ubiquinol + CO2 (R03145, EC 1.2.5.1). Catalysed by pyruvate dehydrogenase (quinone): poxB (PYH37_006384).
  3-Sulfinylpyruvate <=> 3-Sulfino-L-alanine. 3-Sulfino-L-alanine + 2-Oxoglutarate <=> 3-Sulfinylpyruvate + L-Glutamate (R02619, EC 2.6.1.1). Catalysed by aspartate aminotransferase: PYH37_004794, PYH37_005763, PYH37_006201, PYH37_006289.
  L-Cysteine + [Enzyme]-cysteine <=> [Enzyme]-S-sulfanylcysteine. [Enzyme]-cysteine + L-Cysteine <=> [Enzyme]-S-sulfanylcysteine + L-Alanine (R07460, EC 2.8.1.7). Catalysed by cysteine desulfurase: PYH37_004127, nifS (PYH37_005852).
  Mercaptopyruvate <=> L-Cysteine. L-Cysteine + 2-Oxoglutarate <=> Mercaptopyruvate + Glutamate (R00896, EC 2.6.1.1). Catalysed by aspartate aminotransferase: PYH37_004794, PYH37_005763, PYH37_006201, PYH37_006289.
  Phosphoenolpyruvate <=> Pyruvate. Nucleoside triphosphate + Pyruvate <=> NDP + Phosphoenolpyruvate (R02320, EC 2.7.1.40). Catalysed by pyruvate kinase: pyk.
  Oxaloacetate <=> L-Aspartate. L-Aspartate + H2O + Oxygen <=> Oxaloacetate + Ammonia + Hydrogen peroxide (R00357, EC 1.4.3.16). Catalysed by L-aspartate oxidase: PYH37_003339.
  Glyoxylate <=> Glycolate. Glycolate + NAD+ <=> Glyoxylate + NADH + H+ (R00717, EC 1.1.1.26). Catalysed by glyoxylate reductase: PYH37_002362.
  2-Oxoglutarate <=> Succinyl-CoA. 2-Oxoglutarate + CoA + NAD+ <=> Succinyl-CoA + CO2 + NADH + H+ (R08549, EC 1.2.1.105). Catalysed by 2-oxoglutarate dehydrogenase E1 component: PYH37_005600; dihydrolipoyl dehydrogenase: lpdA; 2-oxoglutarate dehydrogenase E2 component (dihydrolipoamide succinyltransferase): odhB.
  D-Glutamate <=> D-Glutamine. D-Glutamine + H2O <=> D-Glutamate + Ammonia (R01579, EC 3.5.1.2). Catalysed by glutaminase: PYH37_004171; phosphoribosylformylglycinamidine synthase subunit PurQ / glutaminase: purQ.
  Long-chain acyl-[acyl-carrier protein] <=> 5'-Methylthioadenosine. Acyl-[acyl-carrier protein] + S-Adenosyl-L-methionine <=> Acyl-carrier protein + 5'-Methylthioadenosine + N-Acyl-L-homoserine lactone (R08940, EC 2.3.1.184). Catalysed by acyl homoserine lactone synthase: traI (PYH37_006411); acyl homoserine lactone synthase: PYH37_004221.
  Succinate semialdehyde <=> 2,4-Dihydroxyhept-2-enedioate. Succinate semialdehyde + Pyruvate <=> 2,4-Dihydroxyhept-2-enedioate (R01647, EC 4.1.2.52). Catalysed by 4-hydroxy-2-oxoheptanedioate aldolase: PYH37_005825.
  2-Hydroxy-6-oxoocta-2,4,7-trienoate <=> 3-Vinylcatechol. 3-Vinylcatechol + Oxygen <=> 2-Hydroxy-6-oxoocta-2,4,7-trienoate (R05404, EC 1.13.11.2). Catalysed by catechol 2,3-dioxygenase: PYH37_003221.
